EMBL GEMs Gottschalkia purinilyticum DSM 1384: Histidine metabolism
Organism: Gottschalkia purinilyticum DSM 1384
10 reactions and 11 genes.
The model file names no subsystems; reactions are grouped by the subsystem or pathway that their identifiers have in BiGG, VMH, KEGG or MetaCyc, so a group may be only a fragment of its pathway.

- Allantoate + H2O <=> (-)-Ureidoglycolate + Urea in the cytosol. Allantoate amidinohydrolase  reversible (EC 3.5.3.4), no gene assigned.
- 1-(5-Phosphoribosyl)-5-[(5-phosphoribosylamino)methylideneamino]imidazole-4-carboxamide <=> 5-[(5-phospho-1-deoxyribulos-1-ylamino)methylideneamino]-1-(5-phosphoribosyl)imidazole-4-carboxamide in the cytosol. 1-(5-phosphoribosyl)-5-[(5-phosphoribosylamino)methylideneamino)imidazole-4-carboxamide isomerase (EC 5.3.1.16), encoded by WP_050353889.1.
- L-Glutamine + 5-[(5-phospho-1-deoxyribulos-1-ylamino)methylideneamino]-1-(5-phosphoribosyl)imidazole-4-carboxamide => 5-Amino-1-(5-Phospho-D-ribosyl)imidazole-4-carboxamide + D-erythro-1-(Imidazol-4-yl)glycerol 3-phosphate + L-Glutamate + H+ in the cytosol. Imidazole-glycerol-3-phosphate synthase (EC 4.1.3.-), encoded by WP_050353888.1 and WP_050353890.1.
- D-erythro-1-(Imidazol-4-yl)glycerol 3-phosphate => H2O + 3-(Imidazol-4-yl)-2-oxopropyl phosphate in the cytosol. Imidazoleglycerol-phosphate dehydratase (EC 4.2.1.19), encoded by WP_050353891.1.
- L-Glutamate + 3-(Imidazol-4-yl)-2-oxopropyl phosphate => 2-Oxoglutarate + L-Histidinol phosphate in the cytosol. Histidinol-phosphate transaminase (EC 2.6.1.9), encoded by WP_050353892.1 or WP_050356004.1.
- H2O + L-Histidinol phosphate => L-Histidinol + Phosphate in the cytosol. Histidinol-phosphatase (EC 3.1.3.15), encoded by WP_050354474.1.
- H2O + L-Histidinol + 2 NAD+ => 3 H+ + L-Histidine + 2 NADH in the cytosol. Histidinol dehydrogenase (EC 1.1.1.23), encoded by WP_050353893.1.
- ATP + Alpha-D-Ribose 5-phosphate <=> AMP + H+ + 5-Phospho-alpha-D-ribose 1-diphosphate in the cytosol. Phosphoribosylpyrophosphate synthetase (EC 2.7.6.1), encoded by WP_050355927.1.
- ATP + 5-Phospho-alpha-D-ribose 1-diphosphate => Diphosphate + 1-(5-Phosphoribosyl)-ATP in the cytosol. ATP phosphoribosyltransferase (EC 2.4.2.17), encoded by WP_050353894.1.
- H2O + 1-(5-Phosphoribosyl)-ATP => H+ + Diphosphate + 1-(5-Phosphoribosyl)-AMP in the cytosol. Phosphoribosyl-ATP pyrophosphatase (EC 3.6.1.31), encoded by WP_050353887.1.

Genes: WP_050353894.1, WP_050353893.1, WP_050354474.1, WP_050353892.1, WP_050356004.1, WP_050353888.1, WP_050353890.1, WP_050353891.1, WP_050353887.1, WP_050353889.1, WP_050355927.1